Brucella melitensis 16M SEED model (ModelSEED/ProjectNotebooks): Mevalonate Branch of Isoprenoid Biosynthesis
Organism: Brucella melitensis
8 reactions and 5 genes.

1. 1-Deoxy-D-xylulose-5-phosphate pyruvate-lyase (carboxylating) (rxn03909), EC 2.2.1.7
   Pyruvate + H+ + Glyceraldehyde3-phosphate => CO2 + 1-deoxy-D-xylulose5-phosphate  (cytosol)
   Genes: peg.1497

2. isopentenyl-diphosphate:NAD(P)+ oxidoreductase (rxn04113), EC 1.17.1.2
   NADPH + H+ + 1-Hydroxy-2-methyl-2-butenyl 4-diphosphate => H2O + NADP + Isopentenyldiphosphate  (cytosol)
   Genes: peg.1458

3. di-trans,poly-cis-Decaprenyl-diphosphate:isopentenyl-diphosphate (rxn04308), EC 2.5.1.31
   7 Isopentenyldiphosphate + trans,trans,cis-Geranylgeranyl diphosphate => 7 PPi + Bactoprenyl diphosphate  (cytosol)
   Genes: peg.826

4. Farnesyl diphosphate:Isopentenyl diphosphate farnesyl transferase (rxn03843), EC 2.5.1.-
   Isopentenyldiphosphate + Farnesyldiphosphate => PPi + trans,trans,cis-Geranylgeranyl diphosphate  (cytosol)
   Genes: peg.826

5. dimethyallyl diphosphate:NADP+ oxidoreductase (rxn04996), EC 1.17.1.2
   NADPH + H+ + 1-Hydroxy-2-methyl-2-butenyl 4-diphosphate => H2O + NADP + DMAPP  (cytosol)
   Genes: peg.1458

6. CTP: 2-C-Methyl-D-erythritol 4-phosphate cytidylyltransferase (rxn03907), EC 2.7.7.60
   CTP + 2-C-methyl-D-erythritol4-phosphate <=> PPi + 4--cytidine5-diphospho-2-C-methyl-D-erythritol  (cytosol)
   Genes: peg.862

7. ATP: 4-(Cytidine 5'-diphospho)-2-C-methyl-D-erythritol (rxn03908), EC 2.7.1.148
   ATP + 4--cytidine5-diphospho-2-C-methyl-D-erythritol <=> ADP + 2-phospho-4--cytidine5-diphospho-2-C-methyl-D-erythritol  (cytosol)
   Genes: peg.1536

8. 2-Phospho-4-(cytidine 5'-diphospho)-2-C-methyl-D-erythritol (rxn03910), EC 4.6.1.12
   2-phospho-4--cytidine5-diphospho-2-C-methyl-D-erythritol <=> CMP + 2-C-methyl-D-erythritol2-4-cyclodiphosphate  (cytosol)
   Genes: peg.862